Tyrosine, Tryptophan, and Phenylalanine Metabolism in Bacillus subtilis subsp. subtilis str. 168
Subsystem of TanL1_transposed_filled_constrained (YahyaFarooqi/AntiGEM), a genome-scale metabolic model of Bacillus subtilis subsp. subtilis str. 168. It holds 12 reactions and 13 genes.
The model file names no subsystems; reactions are grouped by the subsystem or pathway that their identifiers have in BiGG, VMH, KEGG or MetaCyc, so a group may be only a fragment of its pathway.

reaction | equation | compartment | EC | gene rule | PMID
3-deoxy-D-arabino-heptulosonate 7-phosphate synthetase | D-Erythrose 4-phosphate + H2O + Phosphoenolpyruvate → 2-Dehydro-3-deoxy-D-arabino-heptonate 7-phosphate + Phosphate | cytosol | 2.5.1.54 | aroX | -
3-dehydroquinate synthase | 2-Dehydro-3-deoxy-D-arabino-heptonate 7-phosphate → 3-Dehydroquinate + Phosphate | cytosol | 4.2.3.4 | aroB | -
3-dehydroquinate dehydratase, irreversible | 3-Dehydroquinate → 3-Dehydroshikimate + H2O | cytosol | 4.2.1.10 | aroC | -
Shikimate dehydrogenase | 3-Dehydroshikimate + H+ + Nicotinamide adenine dinucleotide phosphate - reduced → Nicotinamide adenine dinucleotide phosphate + Shikimate | cytosol | 1.1.1.25, 1.1.1.282 | aroE | -
Shikimate kinase | ATP + Shikimate → ADP + H+ + Shikimate 5-phosphate | cytosol | 2.7.1.71 | aroK | -
3-phosphoshikimate 1-carboxyvinyltransferase | Phosphoenolpyruvate + Shikimate 5-phosphate → 5-O-(1-Carboxyvinyl)-3-phosphoshikimate + Phosphate | cytosol | 2.5.1.19 | aroA | -
Chorismate synthase | 5-O-(1-Carboxyvinyl)-3-phosphoshikimate → Chorismate + Phosphate | cytosol | 4.2.3.5 | aroF | -
Chorismate mutase | Chorismate → Prephenate | cytosol | 5.4.99.5 | aroH or thrR or aroX | -
Prephenate dehydrogenase | Nicotinamide adenine dinucleotide + Prephenate → 3-(4-Hydroxyphenyl)pyruvate + CO2 + Nicotinamide adenine dinucleotide - reduced | cytosol | 1.3.1.12 | tyrA | -
Tyrosine transaminase | 3-(4-Hydroxyphenyl)pyruvate + L-Glutamate → 2-Oxoglutarate + L-Tyrosine | cytosol | 2.6.1.57, 2.6.1.5, 2.6.1.9, 2.6.1.1 | hisC or hisH | -
Prephenate dehydratase | H+ + Prephenate → CO2 + H2O + Phenylpyruvate | cytosol | 4.2.1.91, 4.2.1.51 | pheA | -
Phenylalanine transaminase | L-Glutamate + Phenylpyruvate → 2-Oxoglutarate + L-Phenylalanine | cytosol | 2.6.1.57, 2.6.1.5, 2.6.1.9, 2.6.1.1 | hisC or hisH | -